Glycerophospholipid metabolism in Ruminococcus obeum A2 162 (part 2 of 2)
Subsystem of AGORA2 Ruminococcus obeum A2 162, a genome-scale metabolic model of Ruminococcus obeum A2 162, version 2.01. It holds 152 reactions and 21 genes.

75. 1-tetradecanoyl-sn-glycerol 3-phosphate O-acyltransferase (n-C12:0) (AGPAT120), EC 2.3.1.51
   1-acyl-sn-glycerol 3-phosphate(2-) + Dodecanoyl-ACP (n-C12:0ACP) => acyl carrier protein + 1,2-didodecanoyl-sn-glycerol 3-phosphate  (cytosol)
   Genes: 657314.3.peg.1104 or 657314.3.peg.887

76. CDP-diacylglycerol synthetase (n-C12:0) (DASYN120), EC 2.7.7.41
   CTP + H+ + 1,2-didodecanoyl-sn-glycerol 3-phosphate => CDP-1,2-didodecanoylglycerol + Diphosphate  (cytosol)
   Genes: 657314.3.peg.2884

77. Phosphatidylglycerol synthase (n-C12:0) (PGSA120), EC 2.7.8.5
   CDP-1,2-didodecanoylglycerol + Glycerol 3-phosphate => CMP + H+ + Phosphatidylglycerophosphate (didodecanoyl, n-C12:0)  (cytosol)
   Genes: 657314.3.peg.2385

78. Phosphatidylserine syntase (n-C12:0) (PSSA120), EC 2.7.8.8
   CDP-1,2-didodecanoylglycerol + L-serine => CMP + H+ + phosphatidylserine (didodecanoyl, n-C12:0)  (cytosol)
   Genes: 657314.3.peg.1642

79. Phosphatidylserine decarboxylase (n-C12:0) (PSD120), EC 4.1.1.65
   H+ + phosphatidylserine (didodecanoyl, n-C12:0) => CO2 + phosphatidylethanolamine (didodecanoyl, n-C12:0)  (cytosol)
   Genes: 657314.3.peg.1643

80. Lysophospholipase L1 (2-acylglycerophosphotidate, n-C12:0) (LPLIPAL1A120), EC 3.1.1.5
   1-acyl-sn-glycerol 3-phosphate(2-) + H2O => laurate + Glycerol 3-phosphate + H+  (cytosol)
   Genes: 657314.3.peg.518 or 657314.3.peg.999

81. glycerol-3-phosphate acyltransferase (C14:0) (G3PAT140), EC 2.3.1.15
   Glycerol 3-phosphate + Myristoyl-ACP (n-C14:0ACP) => 1-tetradecanoyl-sn-glycerol 3-phosphate + acyl carrier protein  (cytosol)
   Genes: 657314.3.peg.2345 and 657314.3.peg.2749

82. 1-tetradecanoyl-sn-glycerol 3-phosphate O-acyltransferase (n-C14:0) (AGPAT140), EC 2.3.1.51
   1-tetradecanoyl-sn-glycerol 3-phosphate + Myristoyl-ACP (n-C14:0ACP) => acyl carrier protein + 1,2-ditetradecanoyl-sn-glycerol 3-phosphate  (cytosol)
   Genes: 657314.3.peg.1104 or 657314.3.peg.887

83. Lysophospholipase L1 (2-acylglycerophosphotidate, n-C14:0) (LPLIPAL1A140), EC 3.1.1.5
   1-tetradecanoyl-sn-glycerol 3-phosphate + H2O => Glycerol 3-phosphate + H+ + tetradecanoate (n-C14:0)  (cytosol)
   Genes: 657314.3.peg.518 or 657314.3.peg.999

84. glycerol-3-phosphate acyltransferase (C14:1) (G3PAT141), EC 2.3.1.15
   Glycerol 3-phosphate + cis-tetradec-7-enoyl-[acyl-carrier protein] (n-C14:1) => 1-tetradec-7-enoyl-sn-glycerol 3-phosphate + acyl carrier protein  (cytosol)
   Genes: 657314.3.peg.2345 and 657314.3.peg.2749

85. 1-tetradec-7-enoyl-sn-glycerol 3-phosphate O-acyltransferase (n-C14:1) (AGPAT141), EC 2.3.1.51
   1-tetradec-7-enoyl-sn-glycerol 3-phosphate + cis-tetradec-7-enoyl-[acyl-carrier protein] (n-C14:1) => acyl carrier protein + 1,2-ditetradec-7-enoyl-sn-glycerol 3-phosphate  (cytosol)
   Genes: 657314.3.peg.1104 or 657314.3.peg.887

86. CDP-diacylglycerol synthetase (n-C14:1) (DASYN141), EC 2.7.7.41
   CTP + H+ + 1,2-ditetradec-7-enoyl-sn-glycerol 3-phosphate => CDP-1,2-ditetradec-7-enoylglycerol + Diphosphate  (cytosol)
   Genes: 657314.3.peg.2884

87. Phosphatidylglycerol synthase (n-C14:1) (PGSA141), EC 2.7.8.5
   CDP-1,2-ditetradec-7-enoylglycerol + Glycerol 3-phosphate => CMP + H+ + Phosphatidylglycerophosphate (ditetradec-7-enoyl, n-C14:1)  (cytosol)
   Genes: 657314.3.peg.2385

88. Phosphatidylserine syntase (n-C14:1) (PSSA141), EC 2.7.8.8
   CDP-1,2-ditetradec-7-enoylglycerol + L-serine => CMP + H+ + phosphatidylserine (ditetradec-7-enoyl, n-C14:1)  (cytosol)
   Genes: 657314.3.peg.1642

89. Phosphatidylserine decarboxylase (n-C14:1) (PSD141), EC 4.1.1.65
   H+ + phosphatidylserine (ditetradec-7-enoyl, n-C14:1) => CO2 + phosphatidylethanolamine (ditetradec-7-enoyl, n-C14:1)  (cytosol)
   Genes: 657314.3.peg.1643

90. Lysophospholipase L1 (2-acylglycerophosphotidate, n-C14:1) (LPLIPAL1A141), EC 3.1.1.5
   1-tetradec-7-enoyl-sn-glycerol 3-phosphate + H2O => Glycerol 3-phosphate + H+ + tetradecenoate (n-C14:1)  (cytosol)
   Genes: 657314.3.peg.518 or 657314.3.peg.999

91. glycerol-3-phosphate acyltransferase (C16:0) (G3PAT160), EC 2.3.1.15
   Glycerol 3-phosphate + Palmitoyl-ACP (n-C16:0ACP) => 1-hexadecanoyl-sn-glycerol 3-phosphate + acyl carrier protein  (cytosol)
   Genes: 657314.3.peg.2345 and 657314.3.peg.2749

92. 1-hexadecanoyl-sn-glycerol 3-phosphate O-acyltransferase (n-C16:0) (AGPAT160), EC 2.3.1.51
   1-hexadecanoyl-sn-glycerol 3-phosphate + Palmitoyl-ACP (n-C16:0ACP) => acyl carrier protein + 1,2-dihexadecanoyl-sn-glycerol 3-phosphate  (cytosol)
   Genes: 657314.3.peg.1104 or 657314.3.peg.887

93. Lysophospholipase L1 (2-acylglycerophosphotidate, n-C16:0) (LPLIPAL1A160), EC 3.1.1.5
   1-hexadecanoyl-sn-glycerol 3-phosphate + H2O => Glycerol 3-phosphate + H+ + Hexadecanoate (n-C16:0)  (cytosol)
   Genes: 657314.3.peg.518 or 657314.3.peg.999

94. glycerol-3-phosphate acyltransferase (C16:1) (G3PAT161), EC 2.3.1.15
   Glycerol 3-phosphate + cis-hexadec-9-enoyl-[acyl-carrier protein] (n-C16:1) => 1-hexadec-9-enoyl-sn-glycerol 3-phosphate + acyl carrier protein  (cytosol)
   Genes: 657314.3.peg.2345 and 657314.3.peg.2749

95. 1-hexadec-7-enoyl-sn-glycerol 3-phosphate O-acyltransferase (n-C16:1) (AGPAT161), EC 2.3.1.51
   1-hexadec-9-enoyl-sn-glycerol 3-phosphate + cis-hexadec-9-enoyl-[acyl-carrier protein] (n-C16:1) => acyl carrier protein + 1,2-dihexadec-9-enoyl-sn-glycerol 3-phosphate  (cytosol)
   Genes: 657314.3.peg.1104 or 657314.3.peg.887

96. CDP-diacylglycerol synthetase (n-C16:1) (DASYN161), EC 2.7.7.41
   CTP + H+ + 1,2-dihexadec-9-enoyl-sn-glycerol 3-phosphate => CDP-1,2-dihexadec-9-enoylglycerol + Diphosphate  (cytosol)
   Genes: 657314.3.peg.2884

97. Phosphatidylglycerol synthase (n-C16:1) (PGSA161), EC 2.7.8.5
   CDP-1,2-dihexadec-9-enoylglycerol + Glycerol 3-phosphate => CMP + H+ + Phosphatidylglycerophosphate (dihexadec-9-enoyl, n-C16:1)  (cytosol)
   Genes: 657314.3.peg.2385

98. Phosphatidylserine syntase (n-C16:1) (PSSA161), EC 2.7.8.8
   CDP-1,2-dihexadec-9-enoylglycerol + L-serine => CMP + H+ + phosphatidylserine (dihexadec-9-enoyl, n-C16:1)  (cytosol)
   Genes: 657314.3.peg.1642

99. Phosphatidylserine decarboxylase (n-C16:1) (PSD161), EC 4.1.1.65
   H+ + phosphatidylserine (dihexadec-9-enoyl, n-C16:1) => CO2 + phosphatidylethanolamine (dihexadec-9enoyl, n-C16:1)  (cytosol)
   Genes: 657314.3.peg.1643

100. Lysophospholipase L1 (2-acylglycerophosphotidate, n-C16:1) (LPLIPAL1A161), EC 3.1.1.5
   1-hexadec-9-enoyl-sn-glycerol 3-phosphate + H2O => Glycerol 3-phosphate + H+ + Hexadecenoate (n-C16:1)  (cytosol)
   Genes: 657314.3.peg.518 or 657314.3.peg.999

101. glycerol-3-phosphate acyltransferase (C18:0) (G3PAT180), EC 2.3.1.15
   Glycerol 3-phosphate + Octadecanoyl-ACP (n-C18:0ACP) => 1-octadecanoyl-sn-glycerol 3-phosphate + acyl carrier protein  (cytosol)
   Genes: 657314.3.peg.2345 and 657314.3.peg.2749

102. 1-octadecanoyl-sn-glycerol 3-phosphate O-acyltransferase (n-C18:0) (AGPAT180), EC 2.3.1.51
   1-octadecanoyl-sn-glycerol 3-phosphate + Octadecanoyl-ACP (n-C18:0ACP) => acyl carrier protein + 1,2-dioctadecanoyl-sn-glycerol 3-phosphate  (cytosol)
   Genes: 657314.3.peg.1104 or 657314.3.peg.887

103. Lysophospholipase L1 (2-acylglycerophosphotidate, n-C18:0) (LPLIPAL1A180), EC 3.1.1.5
   1-octadecanoyl-sn-glycerol 3-phosphate + H2O => Glycerol 3-phosphate + H+ + octadecanoate (n-C18:0)  (cytosol)
   Genes: 657314.3.peg.518 or 657314.3.peg.999

104. glycerol-3-phosphate acyltransferase (C18:1) (G3PAT181), EC 2.3.1.15
   Glycerol 3-phosphate + cis-octadec-11-enoyl-[acyl-carrier protein] (n-C18:1) => 1-octadec-11-enoyl-sn-glycerol 3-phosphate + acyl carrier protein  (cytosol)
   Genes: 657314.3.peg.2345 and 657314.3.peg.2749

105. 1-octadec-7-enoyl-sn-glycerol 3-phosphate O-acyltransferase (n-C18:1) (AGPAT181), EC 2.3.1.51
   1-octadec-11-enoyl-sn-glycerol 3-phosphate + cis-octadec-11-enoyl-[acyl-carrier protein] (n-C18:1) => acyl carrier protein + 1,2-dioctadec-11-enoyl-sn-glycerol 3-phosphate  (cytosol)
   Genes: 657314.3.peg.1104 or 657314.3.peg.887

106. CDP-diacylglycerol synthetase (n-C18:1) (DASYN181), EC 2.7.7.41
   CTP + H+ + 1,2-dioctadec-11-enoyl-sn-glycerol 3-phosphate => CDP-1,2-dioctadec-11-enoylglycerol + Diphosphate  (cytosol)
   Genes: 657314.3.peg.2884

107. Phosphatidylglycerol synthase (n-C18:1) (PGSA181), EC 2.7.8.5
   CDP-1,2-dioctadec-11-enoylglycerol + Glycerol 3-phosphate => CMP + H+ + Phosphatidylglycerophosphate (dioctadec-11-enoyl, n-C18:1)  (cytosol)
   Genes: 657314.3.peg.2385

108. Phosphatidylserine syntase (n-C18:1) (PSSA181), EC 2.7.8.8
   CDP-1,2-dioctadec-11-enoylglycerol + L-serine => CMP + H+ + phosphatidylserine (dioctadec-11-enoyl, n-C18:1)  (cytosol)
   Genes: 657314.3.peg.1642

109. Phosphatidylserine decarboxylase (n-C18:1) (PSD181), EC 4.1.1.65
   H+ + phosphatidylserine (dioctadec-11-enoyl, n-C18:1) => CO2 + phosphatidylethanolamine (dioctadec-11-enoyl, n-C18:1)  (cytosol)
   Genes: 657314.3.peg.1643

110. Lysophospholipase L1 (2-acylglycerophosphotidate, n-C18:1) (LPLIPAL1A181), EC 3.1.1.5
   1-octadec-11-enoyl-sn-glycerol 3-phosphate + H2O => Glycerol 3-phosphate + H+ + octadecenoate (n-C18:1)  (cytosol)
   Genes: 657314.3.peg.518 or 657314.3.peg.999

111. glycerol-3-phosphate cytidylyltransferase (G3PCT), EC 2.7.7.39
   CTP + Glycerol 3-phosphate + H+ => CDPglycerol + Diphosphate  (cytosol)
   Genes: 657314.3.peg.2897 and 657314.3.peg.2898

112. Glycerol-3-Phosphate Dehydrogenase (NAD) (G3PD1), EC 1.1.1.94
   Glycerol 3-phosphate + NAD+ <=> Dihydroxyacetone phosphate + H+ + NADH  (cytosol)
   Genes: 657314.3.peg.2748

113. glycerol-3-phosphate dehydrogenase (NADP) (G3PD2), EC 1.1.1.94
   Glycerol 3-phosphate + NADP+ => Dihydroxyacetone phosphate + H+ + NADPH  (cytosol)
   Genes: 657314.3.peg.2748

114. dihydroxyacetone kinase (DHAK), EC 2.7.1.29
   ATP + glycerone => ADP + Dihydroxyacetone phosphate + H+  (cytosol)
   Genes: 657314.3.peg.1093 and 657314.3.peg.1094

115. Glycerophosphodiester Phosphodiesterase (Glycerophosphocholine) (GPDDA1), EC 3.1.4.2, 3.1.4.46
   sn-Glycero-3-phosphocholine + H2O => Choline + Glycerol 3-phosphate + H+  (cytosol)
   Genes: 657314.3.peg.2206

116. Lysophospholipase L1 (2-acylglycerophosphoethanolamine, n-C12:0) (LPLIPAL1E120), EC 3.1.1.5
   1-Acyl-sn-glycero-3-phosphoethanolamine (n-C12:0) + H2O => laurate + sn-Glycero-3-phosphoethanolamine + H+  (cytosol)
   Genes: 657314.3.peg.518 or 657314.3.peg.999

117. Glycerophosphodiester phosphodiesterase (Glycerophosphoethanolamine) (GPDDA2), EC 3.1.4.46
   sn-Glycero-3-phosphoethanolamine + H2O => Ethanolamine + Glycerol 3-phosphate + H+  (cytosol)
   Genes: 657314.3.peg.2206

118. Lysophospholipase L1 (2-acylglycerophosphoethanolamine, n-C14:0) (LPLIPAL1E140), EC 3.1.1.5
   1-Acyl-sn-glycero-3-phosphoethanolamine (n-C14:0) + H2O => sn-Glycero-3-phosphoethanolamine + H+ + tetradecanoate (n-C14:0)  (cytosol)
   Genes: 657314.3.peg.518 or 657314.3.peg.999

119. Lysophospholipase L1 (2-acylglycerophosphoethanolamine, n-C14:1) (LPLIPAL1E141), EC 3.1.1.5
   1-Acyl-sn-glycero-3-phosphoethanolamine (n-C14:1) + H2O => sn-Glycero-3-phosphoethanolamine + H+ + tetradecenoate (n-C14:1)  (cytosol)
   Genes: 657314.3.peg.518 or 657314.3.peg.999

120. Lysophospholipase L1 (2-acylglycerophosphoethanolamine, n-C16:0) (LPLIPAL1E160), EC 3.1.1.5
   1-Acyl-sn-glycero-3-phosphoethanolamine (n-C16:0) + H2O => sn-Glycero-3-phosphoethanolamine + H+ + Hexadecanoate (n-C16:0)  (cytosol)
   Genes: 657314.3.peg.518 or 657314.3.peg.999

121. Lysophospholipase L1 (2-acylglycerophosphoethanolamine, n-C16:1) (LPLIPAL1E161), EC 3.1.1.5
   1-Acyl-sn-glycero-3-phosphoethanolamine (n-C16:1) + H2O => sn-Glycero-3-phosphoethanolamine + H+ + Hexadecenoate (n-C16:1)  (cytosol)
   Genes: 657314.3.peg.518 or 657314.3.peg.999

122. Lysophospholipase L1 (2-acylglycerophosphoethanolamine, n-C18:0) (LPLIPAL1E180), EC 3.1.1.5
   1-Acyl-sn-glycero-3-phosphoethanolamine (n-C18:0) + H2O => sn-Glycero-3-phosphoethanolamine + H+ + octadecanoate (n-C18:0)  (cytosol)
   Genes: 657314.3.peg.518 or 657314.3.peg.999

123. Lysophospholipase L1 (2-acylglycerophosphoethanolamine, n-C18:1) (LPLIPAL1E181), EC 3.1.1.5
   1-Acyl-sn-glycero-3-phosphoethanolamine (n-C18:1) + H2O => sn-Glycero-3-phosphoethanolamine + H+ + octadecenoate (n-C18:1)  (cytosol)
   Genes: 657314.3.peg.518 or 657314.3.peg.999

124. Lysophospholipase L1 (2-acylglycerophosphoglycerol, n-C12:0) (LPLIPAL1G120), EC 3.1.1.5
   1-Acyl-sn-glycero-3-phosphoglycerol (n-C12:0) + H2O => laurate + Glycerophosphoglycerol + H+  (cytosol)
   Genes: 657314.3.peg.518 or 657314.3.peg.999

125. Glycerophosphodiester phosphodiesterase (Glycerophosphoglycerol) (GPDDA4), EC 3.1.4.46
   Glycerophosphoglycerol + H2O => Glycerol 3-phosphate + Glycerol + H+  (cytosol)
   Genes: 657314.3.peg.2206

126. Lysophospholipase L1 (2-acylglycerophosphoglycerol, n-C14:0) (LPLIPAL1G140), EC 3.1.1.5
   1-Acyl-sn-glycero-3-phosphoglycerol (n-C14:0) + H2O => Glycerophosphoglycerol + H+ + tetradecanoate (n-C14:0)  (cytosol)
   Genes: 657314.3.peg.518 or 657314.3.peg.999

127. Lysophospholipase L1 (2-acylglycerophosphoglycerol, n-C14:1) (LPLIPAL1G141), EC 3.1.1.5
   1-Acyl-sn-glycero-3-phosphoglycerol (n-C14:1) + H2O => Glycerophosphoglycerol + H+ + tetradecenoate (n-C14:1)  (cytosol)
   Genes: 657314.3.peg.518 or 657314.3.peg.999

128. Lysophospholipase L1 (2-acylglycerophosphoglycerol, n-C16:0) (LPLIPAL1G160), EC 3.1.1.5
   1-Acyl-sn-glycero-3-phosphoglycerol (n-C16:0) + H2O => Glycerophosphoglycerol + H+ + Hexadecanoate (n-C16:0)  (cytosol)
   Genes: 657314.3.peg.518 or 657314.3.peg.999

129. Lysophospholipase L1 (2-acylglycerophosphoglycerol, n-C16:1) (LPLIPAL1G161), EC 3.1.1.5
   1-Acyl-sn-glycero-3-phosphoglycerol (n-C16:1) + H2O => Glycerophosphoglycerol + H+ + Hexadecenoate (n-C16:1)  (cytosol)
   Genes: 657314.3.peg.518 or 657314.3.peg.999

130. Lysophospholipase L1 (2-acylglycerophosphoglycerol, n-C18:0) (LPLIPAL1G180), EC 3.1.1.5
   1-Acyl-sn-glycero-3-phosphoglycerol (n-C18:0) + H2O => Glycerophosphoglycerol + H+ + octadecanoate (n-C18:0)  (cytosol)
   Genes: 657314.3.peg.518 or 657314.3.peg.999

131. Lysophospholipase L1 (2-acylglycerophosphoglycerol, n-C18:1) (LPLIPAL1G181), EC 3.1.1.5
   1-Acyl-sn-glycero-3-phosphoglycerol (n-C18:1) + H2O => Glycerophosphoglycerol + H+ + octadecenoate (n-C18:1)  (cytosol)
   Genes: 657314.3.peg.518 or 657314.3.peg.999

132. Lysophospholipase L2 (2-acylglycerophosphotidate, n-C12:0) (LPLIPAL2A120), EC 3.1.1.5
   2-dodecanoyl-sn-glycerol 3-phosphate + H2O => laurate + Glycerol 3-phosphate + 2 H+  (cytosol)
   Genes: 657314.3.peg.518 or 657314.3.peg.999

133. Lysophospholipase L2 (2-acylglycerophosphotidate, n-C14:0) (LPLIPAL2A140), EC 3.1.1.5
   2-tetradecanoyl-sn-glycerol 3-phosphate + H2O => Glycerol 3-phosphate + 2 H+ + tetradecanoate (n-C14:0)  (cytosol)
   Genes: 657314.3.peg.518 or 657314.3.peg.999

134. Lysophospholipase L2 (2-acylglycerophosphotidate, n-C14:1) (LPLIPAL2A141), EC 3.1.1.5
   2-tetradec-7-enoyl-sn-glycerol 3-phosphate + H2O => Glycerol 3-phosphate + 2 H+ + tetradecenoate (n-C14:1)  (cytosol)
   Genes: 657314.3.peg.518 or 657314.3.peg.999

135. Lysophospholipase L2 (2-acylglycerophosphotidate, n-C16:0) (LPLIPAL2A160), EC 3.1.1.5
   2-hexadecanoyl-sn-glycerol 3-phosphate + H2O => Glycerol 3-phosphate + 2 H+ + Hexadecanoate (n-C16:0)  (cytosol)
   Genes: 657314.3.peg.518 or 657314.3.peg.999

136. Lysophospholipase L2 (2-acylglycerophosphotidate, n-C16:1) (LPLIPAL2A161), EC 3.1.1.5
   2-hexadec-9-enoyl-sn-glycerol 3-phosphate + H2O => Glycerol 3-phosphate + 2 H+ + Hexadecenoate (n-C16:1)  (cytosol)
   Genes: 657314.3.peg.518 or 657314.3.peg.999

137. Lysophospholipase L2 (2-acylglycerophosphotidate, n-C18:0) (LPLIPAL2A180), EC 3.1.1.5
   2-octadecanoyl-sn-glycerol 3-phosphate + H2O => Glycerol 3-phosphate + 2 H+ + octadecanoate (n-C18:0)  (cytosol)
   Genes: 657314.3.peg.518 or 657314.3.peg.999

138. Lysophospholipase L2 (2-acylglycerophosphotidate, n-C18:1) (LPLIPAL2A181), EC 3.1.1.5
   2-octadec-11-enoyl-sn-glycerol 3-phosphate + H2O => Glycerol 3-phosphate + 2 H+ + octadecenoate (n-C18:1)  (cytosol)
   Genes: 657314.3.peg.518 or 657314.3.peg.999

139. Lysophospholipase L2 (2-acylglycerophosphoethanolamine, n-C12:0) (LPLIPAL2E120), EC 3.1.1.5
   2-Acyl-sn-glycero-3-phosphoethanolamine (n-C12:0) + H2O => laurate + sn-Glycero-3-phosphoethanolamine + H+  (cytosol)
   Genes: 657314.3.peg.518 or 657314.3.peg.999

140. Lysophospholipase L2 (2-acylglycerophosphoethanolamine, n-C14:0) (LPLIPAL2E140), EC 3.1.1.5
   2-Acyl-sn-glycero-3-phosphoethanolamine (n-C14:0) + H2O => sn-Glycero-3-phosphoethanolamine + H+ + tetradecanoate (n-C14:0)  (cytosol)
   Genes: 657314.3.peg.518 or 657314.3.peg.999

141. Lysophospholipase L2 (2-acylglycerophosphoethanolamine, n-C14:1) (LPLIPAL2E141), EC 3.1.1.5
   2-Acyl-sn-glycero-3-phosphoethanolamine (n-C14:1) + H2O => sn-Glycero-3-phosphoethanolamine + H+ + tetradecenoate (n-C14:1)  (cytosol)
   Genes: 657314.3.peg.518 or 657314.3.peg.999

142. Lysophospholipase L2 (2-acylglycerophosphoethanolamine, n-C16:0) (LPLIPAL2E160), EC 3.1.1.5
   2-Acyl-sn-glycero-3-phosphoethanolamine (n-C16:0) + H2O => sn-Glycero-3-phosphoethanolamine + H+ + Hexadecanoate (n-C16:0)  (cytosol)
   Genes: 657314.3.peg.518 or 657314.3.peg.999

143. Lysophospholipase L2 (2-acylglycerophosphoethanolamine, n-C16:1) (LPLIPAL2E161), EC 3.1.1.5
   2-Acyl-sn-glycero-3-phosphoethanolamine (n-C16:1) + H2O => sn-Glycero-3-phosphoethanolamine + H+ + Hexadecenoate (n-C16:1)  (cytosol)
   Genes: 657314.3.peg.518 or 657314.3.peg.999

144. Lysophospholipase L2 (2-acylglycerophosphoethanolamine, n-C18:0) (LPLIPAL2E180), EC 3.1.1.5
   2-Acyl-sn-glycero-3-phosphoethanolamine (n-C18:0) + H2O => sn-Glycero-3-phosphoethanolamine + H+ + octadecanoate (n-C18:0)  (cytosol)
   Genes: 657314.3.peg.518 or 657314.3.peg.999

145. Lysophospholipase L2 (2-acylglycerophosphoethanolamine, n-C18:1) (LPLIPAL2E181), EC 3.1.1.5
   2-Acyl-sn-glycero-3-phosphoethanolamine (n-C18:1) + H2O => sn-Glycero-3-phosphoethanolamine + H+ + octadecenoate (n-C18:1)  (cytosol)
   Genes: 657314.3.peg.518 or 657314.3.peg.999

146. Lysophospholipase L2 (2-acylglycerophosphoglycerol, n-C12:0) (LPLIPAL2G120), EC 3.1.1.5
   2-Acyl-sn-glycero-3-phosphoglycerol (n-C12:0) + H2O => laurate + Glycerophosphoglycerol + H+  (cytosol)
   Genes: 657314.3.peg.518 or 657314.3.peg.999

147. Lysophospholipase L2 (2-acylglycerophosphoglycerol, n-C14:0) (LPLIPAL2G140), EC 3.1.1.5
   2-Acyl-sn-glycero-3-phosphoglycerol (n-C14:0) + H2O => Glycerophosphoglycerol + H+ + tetradecanoate (n-C14:0)  (cytosol)
   Genes: 657314.3.peg.518 or 657314.3.peg.999

148. Lysophospholipase L2 (2-acylglycerophosphoglycerol, n-C14:1) (LPLIPAL2G141), EC 3.1.1.5
   2-Acyl-sn-glycero-3-phosphoglycerol (n-C14:1) + H2O => Glycerophosphoglycerol + H+ + tetradecenoate (n-C14:1)  (cytosol)
   Genes: 657314.3.peg.518 or 657314.3.peg.999

149. Lysophospholipase L2 (2-acylglycerophosphoglycerol, n-C16:0) (LPLIPAL2G160), EC 3.1.1.5
   2-Acyl-sn-glycero-3-phosphoglycerol (n-C16:0) + H2O => Glycerophosphoglycerol + H+ + Hexadecanoate (n-C16:0)  (cytosol)
   Genes: 657314.3.peg.518 or 657314.3.peg.999

150. Lysophospholipase L2 (2-acylglycerophosphoglycerol, n-C16:1) (LPLIPAL2G161), EC 3.1.1.5
   2-Acyl-sn-glycero-3-phosphoglycerol (n-C16:1) + H2O => Glycerophosphoglycerol + H+ + Hexadecenoate (n-C16:1)  (cytosol)
   Genes: 657314.3.peg.518 or 657314.3.peg.999

151. Lysophospholipase L2 (2-acylglycerophosphoglycerol, n-C18:0) (LPLIPAL2G180), EC 3.1.1.5
   2-Acyl-sn-glycero-3-phosphoglycerol (n-C18:0) + H2O => Glycerophosphoglycerol + H+ + octadecanoate (n-C18:0)  (cytosol)
   Genes: 657314.3.peg.518 or 657314.3.peg.999

152. Lysophospholipase L2 (2-acylglycerophosphoglycerol, n-C18:1) (LPLIPAL2G181), EC 3.1.1.5
   2-Acyl-sn-glycero-3-phosphoglycerol (n-C18:1) + H2O => Glycerophosphoglycerol + H+ + octadecenoate (n-C18:1)  (cytosol)
   Genes: 657314.3.peg.518 or 657314.3.peg.999